AGORA2 Streptococcus oralis ATCC 35037: NAD metabolism
Organism: Streptococcus oralis ATCC 35037
14 reactions and 16 genes.

- ATP + NAD+ -> ADP + H+ + NADP+ in the cytosol. NAD Kinase (EC 2.7.1.23), encoded by HMPREF8579_RS06120. Rhea 18632; KEGG R00104; MetaNetX MNXR101882.
- dTTP + NAD+ -> dTDP + H+ + NADP+ in the cytosol. NAD kinase (dTTP) (EC 2.7.1.23), encoded by HMPREF8579_RS06120. MetaNetX MNXR94325.
- ATP + H+ + NMN -> NAD+ + Diphosphate in the cytosol. nicotinamide-nucleotide adenylyltransferase (EC 2.7.7.1, 2.7.7.18), encoded by HMPREF8579_RS10120 or HMPREF8579_RS03065. Rhea 21363; KEGG R00137; MetaNetX MNXR95841.
- ADP + H+ + NMN -> ATP + N-Ribosylnicotinamide in the cytosol. NMN phosphatase (EC 3.1.3.2), encoded by HMPREF8579_RS10120 or HMPREF8579_RS06340. MetaNetX MNXR4644.
- phosphate + N-Ribosylnicotinamide <-> H+ + Nicotinamide + alpha-D-Ribose 1-phosphate in the cytosol. Purine-Nucleoside Phosphorylase (EC 2.4.2.-, 2.4.2.1), encoded by (HMPREF8579_RS04785 or HMPREF8579_RS04775) or HMPREF8579_RS04775 or (deoD [WP_000022078.1] or EL140_RS03730 [WP_000143352.1]). KEGG R02294; MetaNetX MNXR103048.
- H2O + Nicotinamide -> Nicotinate + Ammonium in the cytosol. nicotinamidase (EC 3.5.1.19), encoded by HMPREF8579_RS03640. MetaNetX MNXR83458.
- H+ + Nicotinate + 5-Phospho-alpha-D-ribose 1-diphosphate -> Nicotinate D-ribonucleotide + Diphosphate in the cytosol. NAPRTase (EC 2.4.2.11), encoded by EL140_RS06510 [WP_000283151.1] or HMPREF8579_RS07450. MetaNetX MNXR101910.
- ATP + H+ + Nicotinate D-ribonucleotide -> Deamino-NAD+ + Diphosphate in the cytosol. Nicotinate-Nucleotide Adenylyltransferase (EC 2.7.7.1, 2.7.7.18), encoded by 655813.4.1021.peg. Rhea 22863; KEGG R03005; MetaNetX MNXR101978.
- ATP + Deamino-NAD+ + Ammonium -> AMP + H+ + NAD+ + Diphosphate in the cytosol. NAD synthase (nh3) (EC 6.3.1.5, 6.3.5.1), encoded by 655813.4.1229.peg. Rhea 21191; KEGG R00189; MetaNetX MNXR101897.
- ATP + Deamino-NAD+ + L-glutamine + H2O -> AMP + L-glutamate + H+ + NAD+ + Diphosphate in the cytosol. NAD Synthase (Glutamine-Hydrolysing) (EC 6.3.5.1), encoded by EL140_RS00215 [WP_000361223.1]. Rhea 24387; KEGG R00257; MetaNetX MNXR97678.
- 5,6-Dimethylbenzimidazole + Nicotinate D-ribonucleotide -> N1-(5-Phospho-alpha-D-ribosyl)-5,6-dimethylbenzimidazole + H+ + Nicotinate in the cytosol. Nicotinate-nucleotide dimethylbenzimidazole phosphoribosyltransferase (EC 2.4.2.21), no gene assigned. MetaNetX MNXR3837.
- H+ + Nicotinate + alpha-D-Ribose 1-phosphate <-> Nicotinate D-ribonucleoside + phosphate in the cytosol. nucleotide phosphatase (EC 2.4.2.1), encoded by (HMPREF8579_RS04785 or HMPREF8579_RS04775) or (EL140_RS03730 [WP_000143352.1] or deoD [WP_000022078.1]). MetaNetX MNXR3856.
- H2O + Nicotinate D-ribonucleotide -> Nicotinate D-ribonucleoside + phosphate in the cytosol. Nicotinate D-Ribonucleotide Phosphohydrolase (EC 3.1.3.-, 3.1.3.5), encoded by HMPREF8579_RS10035. Rhea 30938; KEGG R03346; MetaNetX MNXR102027.
- Hydrogen peroxide + H+ + NADH -> 2 H2O + NAD+ in the cytosol. NADH peroxidase, encoded by HMPREF8579_RS04160 or HMPREF8579_RS04160.

Genes: HMPREF8579_RS06120, 655813.4.1229.peg, EL140_RS00215, EL140_RS06510, HMPREF8579_RS07450, HMPREF8579_RS10120, HMPREF8579_RS03065, HMPREF8579_RS06340, HMPREF8579_RS03640, 655813.4.1021.peg, HMPREF8579_RS04785, HMPREF8579_RS04775, EL140_RS03730, deoD, HMPREF8579_RS04160, HMPREF8579_RS10035